Sterol biosynthesis in Saccharomyces cerevisiae
Subsystem of Lahtvee2016 - Automatically generated model for S. cerevisiae - ref2 (BioModels MODEL1511100020), a genome-scale metabolic model of Saccharomyces cerevisiae. It holds 30 reactions.

1. Mevalonate kinase, EC 2.7.1.36
   ATP + (R)-mevalonate => ADP + (R)-5-phosphomevalonate  (cytosol)

2. Phosphomevalonate kinase, EC 2.7.4.2
   ATP + (R)-5-phosphomevalonate => ADP + (R)-5-diphosphomevalonate  (cytosol)

3. Diphosphomevalonate decarboxylase, EC 4.1.1.33
   ATP + (R)-5-diphosphomevalonate => ADP + isopentenyl diphosphate + CO2 + phosphate  (cytosol)

4. Dimethylallyltranstransferase, EC 2.5.1.1
   isopentenyl diphosphate + dimethylallyl diphosphate => geranyl diphosphate + diphosphate  (cytosol)

5. Geranyltranstransferase, EC 2.5.1.10
   geranyl diphosphate + isopentenyl diphosphate => 2-trans,6-trans-farnesyl diphosphate + diphosphate  (cytosol)

6. Squalene synthetase, EC 2.5.1.21
   2 2-trans,6-trans-farnesyl diphosphate => presqualene diphosphate + diphosphate  (cytosol)

7. Squalene synthetase, EC 2.5.1.21
   NADPH + presqualene diphosphate => NADP(+) + squalene + diphosphate  (cytosol)

8. 3-hydroxy-3-methylglutaryl-coenzyme A reductase 1, EC 1.1.1.34
   2 NADP(+) + CoA + (R)-mevalonate <=> 2 NADPH + (S)-3-hydroxy-3-methylglutaryl-CoA  (cytosol)

9. Hydroxymethylglutaryl-CoA synthase, EC 2.3.3.10
   CoA + (S)-3-hydroxy-3-methylglutaryl-CoA <=> acetyl-CoA + acetoacetyl-CoA + H2O  (cytosol)

10. Squalene monooxygenase, EC 1.14.13.132
   NADPH + squalene + O2 => NADP(+) + (S)-2,3-epoxysqualene + H2O  (cytosol)

11. Lanosterol synthase, EC 5.4.99.7
   (S)-2,3-epoxysqualene => lanosterol  (cytosol)

12. Cytochrome P450 51, EC 1.14.13.70
   3 NADPH + lanosterol + 3 O2 => 3 NADP(+) + 4,4-dimethylcholesta-8,14,24-trienol + formate + 4 H2O  (cytosol)

13. C-14 sterol reductase, EC 1.3.1.70
   NADPH + 4,4-dimethylcholesta-8,14,24-trienol => NADP(+) + 4,4-dimethylzymosterol  (cytosol)

14. C-4 methylsterol oxidase, EC 1.14.13.72
   4,4-dimethylzymosterol + 3 O2 => intermediate methylzymosterol I  (cytosol)

15. Sterol-4-alpha-carboxylate 3-dehydrogenase, decarboxylating, EC 1.1.1.170
   intermediate methylzymosterol I => CO2 + intermediate methylzymosterol II  (cytosol)

16. 3-keto-steroid reductase, EC 1.1.1.270
   NADPH + intermediate methylzymosterol II => NADP(+) + 4alpha-methylzymosterol  (cytosol)

17. C-4 methylsterol oxidase, EC 1.14.13.72
   4alpha-methylzymosterol + 3 O2 => intermediate zymosterol I  (cytosol)

18. Sterol-4-alpha-carboxylate 3-dehydrogenase, decarboxylating, EC 1.1.1.170
   intermediate zymosterol I => CO2 + intermediate zymosterol II  (cytosol)

19. 3-keto-steroid reductase, EC 1.1.1.270
   NADPH + intermediate zymosterol II => NADP(+) + zymosterol  (cytosol)

20. Sterol 24-C-methyltransferase, EC 2.1.1.41
   S-adenosyl-L-methionine + zymosterol => S-adenosyl-L-homocysteine + fecosterol  (cytosol)

21. C-8 sterol isomerase, EC 5.-.-.-
   fecosterol => episterol  (cytosol)

22. C-5 sterol desaturase, EC 1.3.3.-
   NADPH + episterol + O2 => NADP(+) + 2 H2O + 5,7,24(28)-ergostatrienol  (cytosol)

23. Cytochrome P450 61, EC 1.14.14.-
   NADPH + 5,7,24(28)-ergostatrienol => NADP(+) + ergosta-5,7,22,24(28)-tetraen-3beta-ol  (cytosol)

24. Delta(24(24(1)))-sterol reductase, EC 1.3.1.71
   NADPH + ergosta-5,7,22,24(28)-tetraen-3beta-ol => NADP(+) + ergosterol  (cytosol)

25. Sterol O-acyltransferase, EC 2.3.1.26
   ergosterol + acyl CoAs => CoA + ergosterol-ester  (cytosol)

26. Sterol esterase, EC 3.1.1.13
   H2O + ergosterol-ester => ergosterol + acyl acids  (cytosol)

27. Isopentenyl-diphosphate Delta-isomerase, EC 5.3.3.2
   isopentenyl diphosphate <=> dimethylallyl diphosphate  (cytosol)

28. Mevalonate kinase, EC 2.7.1.36
   (R)-mevalonate + CTP => (R)-5-phosphomevalonate + CDP  (cytosol)

29. Mevalonate kinase, EC 2.7.1.36
   GTP + (R)-mevalonate => GDP + (R)-5-phosphomevalonate  (cytosol)

30. Mevalonate kinase, EC 2.7.1.36
   (R)-mevalonate + UTP => (R)-5-phosphomevalonate + UDP  (cytosol)